Post-synaptic neuron GSMM (SchroederLabWSU/ecMMU1868-TPS): Peptide metabolism (part 2 of 3)
Organism: Mus musculus
484 reactions.

163. Metabolism (Formation/Degradation) of AsntyrThr (reversible)
   L-Asparagine + 0.910841 prot_standard + L-Threonine + L-Tyrosine -> Asparaginyl-Tyrosyl-Threonine + 2 H2O  (cytoplasm)

164. Metabolism (Formation/Degradation) of AsntyrThr
   Asparaginyl-Tyrosyl-Threonine + 2 H2O + 0.910841 prot_standard -> L-Asparagine + L-Threonine + L-Tyrosine  (cytoplasm)

165. Metabolism (Formation/Degradation) of AspAsnGlu (reversible)
   L-Asparagine + L-Aspartate + L-Glutamate + 0.910841 prot_standard -> Aspartyl-Asparaginyl-Glutamate + 2 H2O  (cytoplasm)

166. Metabolism (Formation/Degradation) of AspAsnGlu
   Aspartyl-Asparaginyl-Glutamate + 2 H2O + 0.910841 prot_standard -> L-Asparagine + L-Aspartate + L-Glutamate  (cytoplasm)

167. Metabolism (Formation/Degradation) of AspValAsn (reversible)
   L-Asparagine + L-Aspartate + 0.910841 prot_standard + L-Valine -> Aspartyl-Valyl-Asparagine + 2 H2O  (cytoplasm)

168. Metabolism (Formation/Degradation) of AspValAsn
   Aspartyl-Valyl-Asparagine + 2 H2O + 0.910841 prot_standard -> L-Asparagine + L-Aspartate + L-Valine  (cytoplasm)

169. Metabolism (Formation/Degradation) of CysAsnMet (reversible)
   L-Asparagine + L-Cysteine + L-Methionine + 0.910841 prot_standard -> Cystyl-Asparaginyl-Methionine + 2 H2O  (cytoplasm)

170. Metabolism (Formation/Degradation) of CysAsnMet
   Cystyl-Asparaginyl-Methionine + 2 H2O + 0.910841 prot_standard -> L-Asparagine + L-Cysteine + L-Methionine  (cytoplasm)

171. Metabolism (Formation/Degradation) of CystyrAsn (reversible)
   L-Asparagine + L-Cysteine + 0.910841 prot_standard + L-Tyrosine -> Cystyl-Tyrosyl-Asparagine + 2 H2O  (cytoplasm)

172. Metabolism (Formation/Degradation) of CystyrAsn
   Cystyl-Tyrosyl-Asparagine + 2 H2O + 0.910841 prot_standard -> L-Asparagine + L-Cysteine + L-Tyrosine  (cytoplasm)

173. Metabolism (Formation/Degradation) of GlnAsnGln (reversible)
   L-Asparagine + 2 L-Glutamine + 0.910841 prot_standard -> Glutaminyl-Asparaginyl-Glutamine + 2 H2O  (cytoplasm)

174. Metabolism (Formation/Degradation) of GlnAsnGln
   Glutaminyl-Asparaginyl-Glutamine + 2 H2O + 0.910841 prot_standard -> L-Asparagine + 2 L-Glutamine  (cytoplasm)

175. Metabolism (Formation/Degradation) of GluAsnLeu (reversible)
   L-Asparagine + L-Glutamate + L-Leucine + 0.910841 prot_standard -> Glutaminyl-Asparaginyl-Leucine + 2 H2O  (cytoplasm)

176. Metabolism (Formation/Degradation) of GluAsnLeu
   Glutaminyl-Asparaginyl-Leucine + 2 H2O + 0.910841 prot_standard -> L-Asparagine + L-Glutamate + L-Leucine  (cytoplasm)

177. Metabolism (Formation/Degradation) of GlyHisAsn (reversible)
   L-Asparagine + Glycine + L-Histidine + 0.910841 prot_standard -> Glycyl-Histidyl-Asparagine + 2 H2O  (cytoplasm)

178. Metabolism (Formation/Degradation) of GlyHisAsn
   Glycyl-Histidyl-Asparagine + 2 H2O + 0.910841 prot_standard -> L-Asparagine + Glycine + L-Histidine  (cytoplasm)

179. Metabolism (Formation/Degradation) of IleAsnHis (reversible)
   L-Asparagine + L-Histidine + L-Isoleucine + 0.910841 prot_standard -> 2 H2O + Isoleucyl-Asparaginyl-Histidine  (cytoplasm)

180. Metabolism (Formation/Degradation) of IleAsnHis
   2 H2O + Isoleucyl-Asparaginyl-Histidine + 0.910841 prot_standard -> L-Asparagine + L-Histidine + L-Isoleucine  (cytoplasm)

181. Metabolism (Formation/Degradation) of LeuAsnAsp (reversible)
   L-Asparagine + L-Aspartate + L-Leucine + 0.910841 prot_standard -> 2 H2O + Leucyl-Asparaginyl-Aspartate  (cytoplasm)

182. Metabolism (Formation/Degradation) of LeuAsnAsp
   2 H2O + Leucyl-Asparaginyl-Aspartate + 0.910841 prot_standard -> L-Asparagine + L-Aspartate + L-Leucine  (cytoplasm)

183. Metabolism (Formation/Degradation) of MetAsntyr (reversible)
   L-Asparagine + L-Methionine + 0.910841 prot_standard + L-Tyrosine -> 2 H2O + Methionyl-Asparaginyl-Tyrosine  (cytoplasm)

184. Metabolism (Formation/Degradation) of MetAsntyr
   2 H2O + Methionyl-Asparaginyl-Tyrosine + 0.910841 prot_standard -> L-Asparagine + L-Methionine + L-Tyrosine  (cytoplasm)

185. Metabolism (Formation/Degradation) of PheAsnMet (reversible)
   L-Asparagine + L-Methionine + L-Phenylalanine + 0.910841 prot_standard -> 2 H2O + Phenylalanyl-Asparaginyl-Methionine  (cytoplasm)

186. Metabolism (Formation/Degradation) of PheAsnMet
   2 H2O + Phenylalanyl-Asparaginyl-Methionine + 0.910841 prot_standard -> L-Asparagine + L-Methionine + L-Phenylalanine  (cytoplasm)

187. Metabolism (Formation/Degradation) of PhePheAsn (reversible)
   L-Asparagine + 2 L-Phenylalanine + 0.910841 prot_standard -> 2 H2O + Phenylalanyl-Phenylalaninyl-Asparagine  (cytoplasm)

188. Metabolism (Formation/Degradation) of PhePheAsn
   2 H2O + Phenylalanyl-Phenylalaninyl-Asparagine + 0.910841 prot_standard -> L-Asparagine + 2 L-Phenylalanine  (cytoplasm)

189. Metabolism (Formation/Degradation) of ProAsnCys (reversible)
   L-Asparagine + L-Cysteine + L-Proline + 0.910841 prot_standard -> 2 H2O + Prolyl-Asparaginyl-Cysteine  (cytoplasm)

190. Metabolism (Formation/Degradation) of ProAsnCys
   2 H2O + Prolyl-Asparaginyl-Cysteine + 0.910841 prot_standard -> L-Asparagine + L-Cysteine + L-Proline  (cytoplasm)

191. Metabolism (Formation/Degradation) of ThrAsntyr (reversible)
   L-Asparagine + 0.910841 prot_standard + L-Threonine + L-Tyrosine -> 2 H2O + Threonyl-Asparaginyl-Tyrosine  (cytoplasm)

192. Metabolism (Formation/Degradation) of ThrAsntyr
   2 H2O + 0.910841 prot_standard + Threonyl-Asparaginyl-Tyrosine -> L-Asparagine + L-Threonine + L-Tyrosine  (cytoplasm)

193. Metabolism (Formation/Degradation) of ValHisAsn (reversible)
   L-Asparagine + L-Histidine + 0.910841 prot_standard + L-Valine -> 2 H2O + Valyl-Histidyl-Asparagine  (cytoplasm)

194. Metabolism (Formation/Degradation) of ValHisAsn
   2 H2O + 0.910841 prot_standard + Valyl-Histidyl-Asparagine -> L-Asparagine + L-Histidine + L-Valine  (cytoplasm)

195. Metabolism (Formation/Degradation) of AspHisCys (reversible)
   L-Aspartate + L-Cysteine + L-Histidine + 0.910841 prot_standard -> Aspartyl-Histidyl-Cysteine + 2 H2O  (cytoplasm)

196. Metabolism (Formation/Degradation) of AspHisCys
   Aspartyl-Histidyl-Cysteine + 2 H2O + 0.910841 prot_standard -> L-Aspartate + L-Cysteine + L-Histidine  (cytoplasm)

197. Metabolism (Formation/Degradation) of AspGluPro (reversible)
   L-Aspartate + L-Glutamate + L-Proline + 0.910841 prot_standard -> Aspartyl-Glutamyl-Proline + 2 H2O  (cytoplasm)

198. Metabolism (Formation/Degradation) of AspGluPro
   Aspartyl-Glutamyl-Proline + 2 H2O + 0.910841 prot_standard -> L-Aspartate + L-Glutamate + L-Proline  (cytoplasm)

199. Metabolism (Formation/Degradation) of AspGluTrp (reversible)
   L-Aspartate + L-Glutamate + 0.910841 prot_standard + L-Tryptophan -> Aspartyl-Glutamyl-Tryptophan + 2 H2O  (cytoplasm)

200. Metabolism (Formation/Degradation) of AspGluTrp
   Aspartyl-Glutamyl-Tryptophan + 2 H2O + 0.910841 prot_standard -> L-Aspartate + L-Glutamate + L-Tryptophan  (cytoplasm)

201. Metabolism (Formation/Degradation) of AspGlu (reversible)
   L-Aspartate + L-Glutamate + 0.910841 prot_standard -> Aspartyl-Glutamate + H2O  (cytoplasm)

202. Metabolism (Formation/Degradation) of AspGlu
   Aspartyl-Glutamate + H2O + 0.910841 prot_standard -> L-Aspartate + L-Glutamate  (cytoplasm)

203. Metabolism (Formation/Degradation) of AspHisPro (reversible)
   L-Aspartate + L-Histidine + L-Proline + 0.910841 prot_standard -> Aspartyl-Histidyl-Proline + 2 H2O  (cytoplasm)

204. Metabolism (Formation/Degradation) of AspHisPro
   Aspartyl-Histidyl-Proline + 2 H2O + 0.910841 prot_standard -> L-Aspartate + L-Histidine + L-Proline  (cytoplasm)

205. Metabolism (Formation/Degradation) of AspLysGlu (reversible)
   L-Aspartate + L-Glutamate + L-Lysine + 0.910841 prot_standard -> Aspartyl-Lysyl-Glutamate + 2 H2O  (cytoplasm)

206. Metabolism (Formation/Degradation) of AspLysGlu
   Aspartyl-Lysyl-Glutamate + 2 H2O + 0.910841 prot_standard -> L-Aspartate + L-Glutamate + L-Lysine  (cytoplasm)

207. Metabolism (Formation/Degradation) of AspLysHis (reversible)
   L-Aspartate + L-Histidine + L-Lysine + 0.910841 prot_standard -> Aspartyl-Lysyl-Histidine + 2 H2O  (cytoplasm)

208. Metabolism (Formation/Degradation) of AspLysHis
   Aspartyl-Lysyl-Histidine + 2 H2O + 0.910841 prot_standard -> L-Aspartate + L-Histidine + L-Lysine  (cytoplasm)

209. Metabolism (Formation/Degradation) of AspMetAsp (reversible)
   2 L-Aspartate + L-Methionine + 0.910841 prot_standard -> Aspartyl-Methionyl-Aspartate + 2 H2O  (cytoplasm)

210. Metabolism (Formation/Degradation) of AspMetAsp
   Aspartyl-Methionyl-Aspartate + 2 H2O + 0.910841 prot_standard -> 2 L-Aspartate + L-Methionine  (cytoplasm)

211. Metabolism (Formation/Degradation) of AspProLys (reversible)
   L-Aspartate + L-Lysine + L-Proline + 0.910841 prot_standard -> Aspartyl-Prolyl-Lysine + 2 H2O  (cytoplasm)

212. Metabolism (Formation/Degradation) of AspProLys
   Aspartyl-Prolyl-Lysine + 2 H2O + 0.910841 prot_standard -> L-Aspartate + L-Lysine + L-Proline  (cytoplasm)

213. Metabolism (Formation/Degradation) of CysAspPhe (reversible)
   L-Aspartate + L-Cysteine + L-Phenylalanine + 0.910841 prot_standard -> Cystyl-Aspartyl-Phenylalanine + 2 H2O  (cytoplasm)

214. Metabolism (Formation/Degradation) of CysAspPhe
   Cystyl-Aspartyl-Phenylalanine + 2 H2O + 0.910841 prot_standard -> L-Aspartate + L-Cysteine + L-Phenylalanine  (cytoplasm)

215. Metabolism (Formation/Degradation) of HisAsp (reversible)
   L-Aspartate + L-Histidine + 0.910841 prot_standard -> H2O + Histidyl-Aspartate  (cytoplasm)

216. Metabolism (Formation/Degradation) of HisAsp
   H2O + Histidyl-Aspartate + 0.910841 prot_standard -> L-Aspartate + L-Histidine  (cytoplasm)

217. Metabolism (Formation/Degradation) of IleAsp (reversible)
   L-Aspartate + L-Isoleucine + 0.910841 prot_standard -> H2O + Isolecyl-Aspartate  (cytoplasm)

218. Metabolism (Formation/Degradation) of IleAsp
   H2O + Isolecyl-Aspartate + 0.910841 prot_standard -> L-Aspartate + L-Isoleucine  (cytoplasm)

219. Metabolism (Formation/Degradation) of LeuAspLys (reversible)
   L-Aspartate + L-Leucine + L-Lysine + 0.910841 prot_standard -> 2 H2O + Leucyl-Aspartyl-Lysine  (cytoplasm)

220. Metabolism (Formation/Degradation) of LeuAspLys
   2 H2O + Leucyl-Aspartyl-Lysine + 0.910841 prot_standard -> L-Aspartate + L-Leucine + L-Lysine  (cytoplasm)

221. Metabolism (Formation/Degradation) of PheAsp (reversible)
   L-Aspartate + L-Phenylalanine + 0.910841 prot_standard -> H2O + Phenylalanyl-Aspartate  (cytoplasm)

222. Metabolism (Formation/Degradation) of PheAsp
   H2O + Phenylalanyl-Aspartate + 0.910841 prot_standard -> L-Aspartate + L-Phenylalanine  (cytoplasm)

223. Metabolism (Formation/Degradation) of PheLeuAsp (reversible)
   L-Aspartate + L-Leucine + L-Phenylalanine + 0.910841 prot_standard -> 2 H2O + Phenylalanyl-Leucyl-Aspartate  (cytoplasm)

224. Metabolism (Formation/Degradation) of PheLeuAsp
   2 H2O + Phenylalanyl-Leucyl-Aspartate + 0.910841 prot_standard -> L-Aspartate + L-Leucine + L-Phenylalanine  (cytoplasm)

225. Metabolism (Formation/Degradation) of TrpAspAsp (reversible)
   2 L-Aspartate + 0.910841 prot_standard + L-Tryptophan -> 2 H2O + Tryptophanyl-Aspartyl-Aspartate  (cytoplasm)

226. Metabolism (Formation/Degradation) of TrpAspAsp
   2 H2O + 0.910841 prot_standard + Tryptophanyl-Aspartyl-Aspartate -> 2 L-Aspartate + L-Tryptophan  (cytoplasm)

227. Metabolism (Formation/Degradation) of TrpGlyAsp (reversible)
   L-Aspartate + Glycine + 0.910841 prot_standard + L-Tryptophan -> 2 H2O + Tryptophanyl-Glycyl-Aspartate  (cytoplasm)

228. Metabolism (Formation/Degradation) of TrpGlyAsp
   2 H2O + 0.910841 prot_standard + Tryptophanyl-Glycyl-Aspartate -> L-Aspartate + Glycine + L-Tryptophan  (cytoplasm)

229. Metabolism (Formation/Degradation) of TrpValAsp (reversible)
   L-Aspartate + 0.910841 prot_standard + L-Tryptophan + L-Valine -> 2 H2O + Tryptophanyl-Valyl-Aspartate  (cytoplasm)

230. Metabolism (Formation/Degradation) of TrpValAsp
   2 H2O + 0.910841 prot_standard + Tryptophanyl-Valyl-Aspartate -> L-Aspartate + L-Tryptophan + L-Valine  (cytoplasm)

231. Metabolism (Formation/Degradation) of CysGluTrp (reversible)
   L-Cysteine + L-Glutamate + 0.910841 prot_standard + L-Tryptophan -> Cystyl-Glutamyl-Tryptophan + 2 H2O  (cytoplasm)

232. Metabolism (Formation/Degradation) of CysGluTrp
   Cystyl-Glutamyl-Tryptophan + 2 H2O + 0.910841 prot_standard -> L-Cysteine + L-Glutamate + L-Tryptophan  (cytoplasm)

233. Metabolism (Formation/Degradation) of CysCys (reversible)
   2 L-Cysteine + 0.910841 prot_standard -> Cystyl-Cysteine + H2O  (cytoplasm)

234. Metabolism (Formation/Degradation) of CysCys
   Cystyl-Cysteine + H2O + 0.910841 prot_standard -> 2 L-Cysteine  (cytoplasm)

235. Metabolism (Formation/Degradation) of CysGlnMet (reversible)
   L-Cysteine + L-Glutamine + L-Methionine + 0.910841 prot_standard -> Cystyl-Glutaminyl-Methionine + 2 H2O  (cytoplasm)

236. Metabolism (Formation/Degradation) of CysGlnMet
   Cystyl-Glutaminyl-Methionine + 2 H2O + 0.910841 prot_standard -> L-Cysteine + L-Glutamine + L-Methionine  (cytoplasm)

237. Metabolism (Formation/Degradation) of CysGluHis (reversible)
   L-Cysteine + L-Glutamate + L-Histidine + 0.910841 prot_standard -> Cystyl-Glutamyl-Histidine + 2 H2O  (cytoplasm)

238. Metabolism (Formation/Degradation) of CysGluHis
   Cystyl-Glutamyl-Histidine + 2 H2O + 0.910841 prot_standard -> L-Cysteine + L-Glutamate + L-Histidine  (cytoplasm)

239. Metabolism (Formation/Degradation) of CysLeuThr (reversible)
   L-Cysteine + L-Leucine + 0.910841 prot_standard + L-Threonine -> Cystyl-Leucyl-Threonine + 2 H2O  (cytoplasm)

240. Metabolism (Formation/Degradation) of CysLeuThr
   Cystyl-Leucyl-Threonine + 2 H2O + 0.910841 prot_standard -> L-Cysteine + L-Leucine + L-Threonine  (cytoplasm)

241. Metabolism (Formation/Degradation) of GlyLysCys (reversible)
   L-Cysteine + Glycine + L-Lysine + 0.910841 prot_standard -> Glycyl-Lysyl-Cysteine + 2 H2O  (cytoplasm)

242. Metabolism (Formation/Degradation) of GlyLysCys
   Glycyl-Lysyl-Cysteine + 2 H2O + 0.910841 prot_standard -> L-Cysteine + Glycine + L-Lysine  (cytoplasm)

243. Metabolism (Formation/Degradation) of HisCysCys (reversible)
   2 L-Cysteine + L-Histidine + 0.910841 prot_standard -> 2 H2O + Histidyl-Cystyl-Cysteine  (cytoplasm)

244. Metabolism (Formation/Degradation) of HisCysCys
   2 H2O + Histidyl-Cystyl-Cysteine + 0.910841 prot_standard -> 2 L-Cysteine + L-Histidine  (cytoplasm)

245. Metabolism (Formation/Degradation) of LysCysHis (reversible)
   L-Cysteine + L-Histidine + L-Lysine + 0.910841 prot_standard -> 2 H2O + Lysyl-Cysteinyl-Histidine  (cytoplasm)

246. Metabolism (Formation/Degradation) of LysCysHis
   2 H2O + Lysyl-Cysteinyl-Histidine + 0.910841 prot_standard -> L-Cysteine + L-Histidine + L-Lysine  (cytoplasm)

247. Metabolism (Formation/Degradation) of ProCys (reversible)
   L-Cysteine + L-Proline + 0.910841 prot_standard -> H2O + Prolyl-Cysteine  (cytoplasm)

248. Metabolism (Formation/Degradation) of ProCys
   H2O + Prolyl-Cysteine + 0.910841 prot_standard -> L-Cysteine + L-Proline  (cytoplasm)

249. Metabolism (Formation/Degradation) of TyrCysGly (reversible)
   L-Cysteine + Glycine + 0.910841 prot_standard + L-Tyrosine -> 2 H2O + Tyrosyl-Cysteinyl-Glycine  (cytoplasm)

250. Metabolism (Formation/Degradation) of TyrCysGly
   2 H2O + 0.910841 prot_standard + Tyrosyl-Cysteinyl-Glycine -> L-Cysteine + Glycine + L-Tyrosine  (cytoplasm)

251. Metabolism (Formation/Degradation) of TyrCysThr (reversible)
   L-Cysteine + 0.910841 prot_standard + L-Threonine + L-Tyrosine -> 2 H2O + Tyrosyl-Cysteinyl-Threonine  (cytoplasm)

252. Metabolism (Formation/Degradation) of TyrCysThr
   2 H2O + 0.910841 prot_standard + Tyrosyl-Cysteinyl-Threonine -> L-Cysteine + L-Threonine + L-Tyrosine  (cytoplasm)

253. Metabolism (Formation/Degradation) of GluThrLys (reversible)
   L-Glutamate + L-Lysine + 0.910841 prot_standard + L-Threonine -> Glutamyl-Threonyl-Lysine + 2 H2O  (cytoplasm)

254. Metabolism (Formation/Degradation) of GluThrLys
   Glutamyl-Threonyl-Lysine + 2 H2O + 0.910841 prot_standard -> L-Glutamate + L-Lysine + L-Threonine  (cytoplasm)

255. Metabolism (Formation/Degradation) of GlnProGlu (reversible)
   L-Glutamine + L-Glutamate + L-Proline + 0.910841 prot_standard -> Glutaminyl-Prolyl-Glutamate + 2 H2O  (cytoplasm)

256. Metabolism (Formation/Degradation) of GlnProGlu
   Glutaminyl-Prolyl-Glutamate + 2 H2O + 0.910841 prot_standard -> L-Glutamine + L-Glutamate + L-Proline  (cytoplasm)

257. Metabolism (Formation/Degradation) of GlnHisHis (reversible)
   L-Glutamine + 2 L-Histidine + 0.910841 prot_standard -> Glutaminyl-Histidyl-Histidine + 2 H2O  (cytoplasm)

258. Metabolism (Formation/Degradation) of GlnHisHis
   Glutaminyl-Histidyl-Histidine + 2 H2O + 0.910841 prot_standard -> L-Glutamine + 2 L-Histidine  (cytoplasm)

259. Metabolism (Formation/Degradation) of GlnHisLys (reversible)
   L-Glutamine + L-Histidine + L-Lysine + 0.910841 prot_standard -> Glutaminyl-Histidyl-Lysine + 2 H2O  (cytoplasm)

260. Metabolism (Formation/Degradation) of GlnHisLys
   Glutaminyl-Histidyl-Lysine + 2 H2O + 0.910841 prot_standard -> L-Glutamine + L-Histidine + L-Lysine  (cytoplasm)

261. Metabolism (Formation/Degradation) of GlnLysLys (reversible)
   L-Glutamine + 2 L-Lysine + 0.910841 prot_standard -> Glutaminyl-Lysyl-Lysine + 2 H2O  (cytoplasm)

262. Metabolism (Formation/Degradation) of GlnLysLys
   Glutaminyl-Lysyl-Lysine + 2 H2O + 0.910841 prot_standard -> L-Glutamine + 2 L-Lysine  (cytoplasm)

263. Metabolism (Formation/Degradation) of GlnLysTrp (reversible)
   L-Glutamine + L-Lysine + 0.910841 prot_standard + L-Tryptophan -> Glutaminyl-Lysyl-Tryptophan + 2 H2O  (cytoplasm)

264. Metabolism (Formation/Degradation) of GlnLysTrp
   Glutaminyl-Lysyl-Tryptophan + 2 H2O + 0.910841 prot_standard -> L-Glutamine + L-Lysine + L-Tryptophan  (cytoplasm)

265. Metabolism (Formation/Degradation) of GlnTrpGlu (reversible)
   L-Glutamine + L-Glutamate + 0.910841 prot_standard + L-Tryptophan -> Glutaminyl-Tryptophanyl-Glutamate + 2 H2O  (cytoplasm)

266. Metabolism (Formation/Degradation) of GlnTrpGlu
   Glutaminyl-Tryptophanyl-Glutamate + 2 H2O + 0.910841 prot_standard -> L-Glutamine + L-Glutamate + L-Tryptophan  (cytoplasm)

267. Metabolism (Formation/Degradation) of GlntyrLeu (reversible)
   L-Glutamine + L-Leucine + 0.910841 prot_standard + L-Tyrosine -> Glutaminyl-Tyrosyl-Leucine + 2 H2O  (cytoplasm)

268. Metabolism (Formation/Degradation) of GlntyrLeu
   Glutaminyl-Tyrosyl-Leucine + 2 H2O + 0.910841 prot_standard -> L-Glutamine + L-Leucine + L-Tyrosine  (cytoplasm)

269. Metabolism (Formation/Degradation) of HisGluGln (reversible)
   L-Glutamine + L-Glutamate + L-Histidine + 0.910841 prot_standard -> 2 H2O + Histidyl-Glutamyl-Glutamine  (cytoplasm)

270. Metabolism (Formation/Degradation) of HisGluGln
   2 H2O + Histidyl-Glutamyl-Glutamine + 0.910841 prot_standard -> L-Glutamine + L-Glutamate + L-Histidine  (cytoplasm)

271. Metabolism (Formation/Degradation) of HisMetGln (reversible)
   L-Glutamine + L-Histidine + L-Methionine + 0.910841 prot_standard -> 2 H2O + Histidyl-Methionyl-Glutamine  (cytoplasm)

272. Metabolism (Formation/Degradation) of HisMetGln
   2 H2O + Histidyl-Methionyl-Glutamine + 0.910841 prot_standard -> L-Glutamine + L-Histidine + L-Methionine  (cytoplasm)

273. Metabolism (Formation/Degradation) of IleGlnGlu (reversible)
   L-Glutamine + L-Glutamate + L-Isoleucine + 0.910841 prot_standard -> 2 H2O + Isolecyl-Glutaminyl-Glutamate  (cytoplasm)

274. Metabolism (Formation/Degradation) of IleGlnGlu
   2 H2O + Isolecyl-Glutaminyl-Glutamate + 0.910841 prot_standard -> L-Glutamine + L-Glutamate + L-Isoleucine  (cytoplasm)

275. Metabolism (Formation/Degradation) of LysGlnPhe (reversible)
   L-Glutamine + L-Lysine + L-Phenylalanine + 0.910841 prot_standard -> 2 H2O + Lysyl-Glutaminyl-Phenylalanine  (cytoplasm)

276. Metabolism (Formation/Degradation) of LysGlnPhe
   2 H2O + Lysyl-Glutaminyl-Phenylalanine + 0.910841 prot_standard -> L-Glutamine + L-Lysine + L-Phenylalanine  (cytoplasm)

277. Metabolism (Formation/Degradation) of MetGlntyr (reversible)
   L-Glutamine + L-Methionine + 0.910841 prot_standard + L-Tyrosine -> 2 H2O + Methionyl-Glutaminyl-Tyrosine  (cytoplasm)

278. Metabolism (Formation/Degradation) of MetGlntyr
   2 H2O + Methionyl-Glutaminyl-Tyrosine + 0.910841 prot_standard -> L-Glutamine + L-Methionine + L-Tyrosine  (cytoplasm)

279. Metabolism (Formation/Degradation) of PheGlnPhe (reversible)
   L-Glutamine + 2 L-Phenylalanine + 0.910841 prot_standard -> 2 H2O + Phenylalanyl-Glutaminyl-Phenylalanine  (cytoplasm)

280. Metabolism (Formation/Degradation) of PheGlnPhe
   2 H2O + Phenylalanyl-Glutaminyl-Phenylalanine + 0.910841 prot_standard -> L-Glutamine + 2 L-Phenylalanine  (cytoplasm)

281. Metabolism (Formation/Degradation) of PhetyrGln (reversible)
   L-Glutamine + L-Phenylalanine + 0.910841 prot_standard + L-Tyrosine -> 2 H2O + Phenylalanyl-Tyrosinyl-Glutamine  (cytoplasm)

282. Metabolism (Formation/Degradation) of PhetyrGln
   2 H2O + Phenylalanyl-Tyrosinyl-Glutamine + 0.910841 prot_standard -> L-Glutamine + L-Phenylalanine + L-Tyrosine  (cytoplasm)

283. Metabolism (Formation/Degradation) of ProGlnPro (reversible)
   L-Glutamine + 2 L-Proline + 0.910841 prot_standard -> 2 H2O + Prolyl-Glutaminyl-Proline  (cytoplasm)

284. Metabolism (Formation/Degradation) of ProGlnPro
   2 H2O + Prolyl-Glutaminyl-Proline + 0.910841 prot_standard -> L-Glutamine + 2 L-Proline  (cytoplasm)

285. Metabolism (Formation/Degradation) of ProValGln (reversible)
   L-Glutamine + L-Proline + 0.910841 prot_standard + L-Valine -> 2 H2O + Prolyl-Valyl-Glutamine  (cytoplasm)

286. Metabolism (Formation/Degradation) of ProValGln
   2 H2O + 0.910841 prot_standard + Prolyl-Valyl-Glutamine -> L-Glutamine + L-Proline + L-Valine  (cytoplasm)

287. Metabolism (Formation/Degradation) of ThrGlnGlu (reversible)
   L-Glutamine + L-Glutamate + 0.910841 prot_standard + L-Threonine -> 2 H2O + Threonyl-Glutaminyl-Glutamate  (cytoplasm)

288. Metabolism (Formation/Degradation) of ThrGlnGlu
   2 H2O + 0.910841 prot_standard + Threonyl-Glutaminyl-Glutamate -> L-Glutamine + L-Glutamate + L-Threonine  (cytoplasm)

289. Metabolism (Formation/Degradation) of ThrGlntyr (reversible)
   L-Glutamine + 0.910841 prot_standard + L-Threonine + L-Tyrosine -> 2 H2O + Threonyl-Glutaminyl-Tyrosine  (cytoplasm)

290. Metabolism (Formation/Degradation) of ThrGlntyr
   2 H2O + 0.910841 prot_standard + Threonyl-Glutaminyl-Tyrosine -> L-Glutamine + L-Threonine + L-Tyrosine  (cytoplasm)

291. Metabolism (Formation/Degradation) of TrpGlnGln (reversible)
   2 L-Glutamine + 0.910841 prot_standard + L-Tryptophan -> 2 H2O + Tryptophanyl-Glutaminyl-Glutamine  (cytoplasm)

292. Metabolism (Formation/Degradation) of TrpGlnGln
   2 H2O + 0.910841 prot_standard + Tryptophanyl-Glutaminyl-Glutamine -> 2 L-Glutamine + L-Tryptophan  (cytoplasm)

293. Metabolism (Formation/Degradation) of TrptyrGln (reversible)
   L-Glutamine + 0.910841 prot_standard + L-Tryptophan + L-Tyrosine -> 2 H2O + Tryptophanyl-Tyrosyl-Glutamine  (cytoplasm)

294. Metabolism (Formation/Degradation) of TrptyrGln
   2 H2O + 0.910841 prot_standard + Tryptophanyl-Tyrosyl-Glutamine -> L-Glutamine + L-Tryptophan + L-Tyrosine  (cytoplasm)

295. Metabolism (Formation/Degradation) of HisTrpHis (reversible)
   2 L-Histidine + 0.910841 prot_standard + L-Tryptophan -> 2 H2O + Histidyl-Tryptophanyl-Histidine  (cytoplasm)

296. Metabolism (Formation/Degradation) of HisTrpHis
   2 H2O + Histidyl-Tryptophanyl-Histidine + 0.910841 prot_standard -> 2 L-Histidine + L-Tryptophan  (cytoplasm)

297. Metabolism (Formation/Degradation) of GluMetHis (reversible)
   L-Glutamate + L-Histidine + L-Methionine + 0.910841 prot_standard -> Glutamyl-Methioninyl-Histidine + 2 H2O  (cytoplasm)

298. Metabolism (Formation/Degradation) of GluMetHis
   Glutamyl-Methioninyl-Histidine + 2 H2O + 0.910841 prot_standard -> L-Glutamate + L-Histidine + L-Methionine  (cytoplasm)

299. Metabolism (Formation/Degradation) of GluGlu (reversible)
   2 L-Glutamate + 0.910841 prot_standard -> Glutamyl-Glutamate + H2O  (cytoplasm)

300. Metabolism (Formation/Degradation) of GluGlu
   Glutamyl-Glutamate + H2O + 0.910841 prot_standard -> 2 L-Glutamate  (cytoplasm)

301. Metabolism (Formation/Degradation) of GluIleLys (reversible)
   L-Glutamate + L-Isoleucine + L-Lysine + 0.910841 prot_standard -> Glutamyl-Isoleucyl-Lysine + 2 H2O  (cytoplasm)

302. Metabolism (Formation/Degradation) of GluIleLys
   Glutamyl-Isoleucyl-Lysine + 2 H2O + 0.910841 prot_standard -> L-Glutamate + L-Isoleucine + L-Lysine  (cytoplasm)

303. Metabolism (Formation/Degradation) of GluLeu (reversible)
   L-Glutamate + L-Leucine + 0.910841 prot_standard -> Glutamyl-Leucine + H2O  (cytoplasm)

304. Metabolism (Formation/Degradation) of GluLeu
   Glutamyl-Leucine + H2O + 0.910841 prot_standard -> L-Glutamate + L-Leucine  (cytoplasm)

305. Metabolism (Formation/Degradation) of GluMet (reversible)
   L-Glutamate + L-Methionine + 0.910841 prot_standard -> Glutamyl-Methionine + H2O  (cytoplasm)

306. Metabolism (Formation/Degradation) of GluMet
   Glutamyl-Methionine + H2O + 0.910841 prot_standard -> L-Glutamate + L-Methionine  (cytoplasm)

307. Metabolism (Formation/Degradation) of GluThr (reversible)
   L-Glutamate + 0.910841 prot_standard + L-Threonine -> Glutamyl-Threonine + H2O  (cytoplasm)

308. Metabolism (Formation/Degradation) of GluThr
   Glutamyl-Threonine + H2O + 0.910841 prot_standard -> L-Glutamate + L-Threonine  (cytoplasm)

309. Metabolism (Formation/Degradation) of HisGlu (reversible)
   L-Glutamate + L-Histidine + 0.910841 prot_standard -> H2O + Histidyl-Glutamate  (cytoplasm)

310. Metabolism (Formation/Degradation) of HisGlu
   H2O + Histidyl-Glutamate + 0.910841 prot_standard -> L-Glutamate + L-Histidine  (cytoplasm)

311. Metabolism (Formation/Degradation) of HisLysGlu (reversible)
   L-Glutamate + L-Histidine + L-Lysine + 0.910841 prot_standard -> 2 H2O + Histidyl-Lysyl-Glutamate  (cytoplasm)

312. Metabolism (Formation/Degradation) of HisLysGlu
   2 H2O + Histidyl-Lysyl-Glutamate + 0.910841 prot_standard -> L-Glutamate + L-Histidine + L-Lysine  (cytoplasm)

313. Metabolism (Formation/Degradation) of LysGluGlu (reversible)
   2 L-Glutamate + L-Lysine + 0.910841 prot_standard -> 2 H2O + Lysyl-Glutamyl-Glutamate  (cytoplasm)

314. Metabolism (Formation/Degradation) of LysGluGlu
   2 H2O + Lysyl-Glutamyl-Glutamate + 0.910841 prot_standard -> 2 L-Glutamate + L-Lysine  (cytoplasm)

315. Metabolism (Formation/Degradation) of ProGluLys (reversible)
   L-Glutamate + L-Lysine + L-Proline + 0.910841 prot_standard -> 2 H2O + Prolyl-Glutamatsyl-Lysine  (cytoplasm)

316. Metabolism (Formation/Degradation) of ProGluLys
   2 H2O + Prolyl-Glutamatsyl-Lysine + 0.910841 prot_standard -> L-Glutamate + L-Lysine + L-Proline  (cytoplasm)

317. Metabolism (Formation/Degradation) of SerGlyGlu (reversible)
   L-Glutamate + Glycine + 0.910841 prot_standard + L-Serine -> 2 H2O + Seryl-Glycyl-Glutamate  (cytoplasm)

318. Metabolism (Formation/Degradation) of SerGlyGlu
   2 H2O + 0.910841 prot_standard + Seryl-Glycyl-Glutamate -> L-Glutamate + Glycine + L-Serine  (cytoplasm)

319. Metabolism (Formation/Degradation) of TrpGluGly (reversible)
   L-Glutamate + Glycine + 0.910841 prot_standard + L-Tryptophan -> 2 H2O + Tryptophanyl-Glutamyl-Glycine  (cytoplasm)

320. Metabolism (Formation/Degradation) of TrpGluGly
   2 H2O + 0.910841 prot_standard + Tryptophanyl-Glutamyl-Glycine -> L-Glutamate + Glycine + L-Tryptophan  (cytoplasm)

321. Metabolism (Formation/Degradation) of TrpGluLeu (reversible)
   L-Glutamate + L-Leucine + 0.910841 prot_standard + L-Tryptophan -> 2 H2O + Tryptophanyl-Glutamyl-Leucine  (cytoplasm)

322. Metabolism (Formation/Degradation) of TrpGluLeu
   2 H2O + 0.910841 prot_standard + Tryptophanyl-Glutamyl-Leucine -> L-Glutamate + L-Leucine + L-Tryptophan  (cytoplasm)